Thiobacillus_denitrificans_ATCC_25259_SEED_model (yw595/SEED): Serine Biosynthesis
Organism: Thiobacillus denitrificans ATCC 25259
3 reactions and 3 genes.

- NAD + 3-Phosphoglycerate <=> NADH + H+ + 3-Phosphonooxypyruvate in the cytosol. 3-Phospho-D-glycerate:NAD+ 2-oxidoreductase (EC 1.1.1.95), encoded by peg.540.
- 2-Oxoglutarate + phosphoserine <=> L-Glutamate + 3-Phosphonooxypyruvate in the cytosol. 3-Phosphoserine:2-oxoglutarate aminotransferase (EC 2.6.1.52), encoded by peg.539.
- H2O + phosphoserine => Phosphate + L-Serine + H+ in the cytosol. L-O-Phosphoserine phosphohydrolase (EC 3.1.3.3), encoded by peg.2127.

Genes: peg.540, peg.539, peg.2127